Model Exported from COBRA Toolbox (hongzhonglu/yeast_GEM_multi_omics_analysis): Transport [c, mm]
Organism: Saccharomyces cerevisiae S288C
15 reactions and 1 gene.

1. H2O transport, cytoplasm-mitochondrial membrane
   H2O (s_0803) ⇌ H2O (s_3226)  (cytoplasm)

2. carbon dioxide transport, cytoplasm-mitochondrial membrane
   CO2 (s_0456) ⇌ CO2 (s_3129)  (cytoplasm)

3. palmitoleoyl-CoA transport, cytoplasm-mitochondrial membrane
   palmitoleoyl-CoA(4-) (s_2877) ⇌ palmitoleoyl-CoA(4-) (s_3320)  (cytoplasm)

4. oleoyl-CoA transport, cytoplasm-mitochondrial membrane
   oleoyl-CoA (s_1262) ⇌ oleoyl-CoA (s_3322)  (cytoplasm)

5. diglyceride (1-16:0, 2-16:1) transport, mitochondrial membrane-cytoplasm
   diglyceride (1-16:0, 2-16:1) (s_3521) ⇌ diglyceride (1-16:0, 2-16:1) (s_3497)  (cytoplasm)

6. diglyceride (1-16:1, 2-16:1) transport, mitochondrial membrane-cytoplasm
   diglyceride (1-16:1, 2-16:1) (s_3522) ⇌ diglyceride (1-16:1, 2-16:1) (s_3500)  (cytoplasm)

7. diglyceride (1-18:0, 2-16:1) transport, mitochondrial membrane-cytoplasm
   diglyceride (1-18:0, 2-16:1) (s_3523) ⇌ diglyceride (1-18:0, 2-16:1) (s_3502)  (cytoplasm)

8. diglyceride (1-18:1, 2-16:1) transport, mitochondrial membrane-cytoplasm
   diglyceride (1-18:1, 2-16:1) (s_3524) ⇌ diglyceride (1-18:1, 2-16:1) (s_3504)  (cytoplasm)

9. diglyceride (1-16:0, 2-18:1) transport, mitochondrial membrane-cytoplasm
   diglyceride (1-16:0, 2-18:1) (s_3525) ⇌ diglyceride (1-16:0, 2-18:1) (s_3506)  (cytoplasm)

10. diglyceride (1-16:1, 2-18:1) transport, mitochondrial membrane-cytoplasm
   diglyceride (1-16:1, 2-18:1) (s_3526) ⇌ diglyceride (1-16:1, 2-18:1) (s_3508)  (cytoplasm)

11. palmitate transport, mitochondrial membrane-cytoplasm
   palmitate (s_3271) ⇌ palmitate (s_1286)  (cytoplasm)

12. stearate transport, mitochondrial membrane-cytoplasm
   stearate (s_3277) ⇌ stearate (s_1449)  (cytoplasm)

13. coenzyme A transport, mitochondrial membrane-cytoplasm
   CoA (s_3321) ⇌ CoA (s_0529)  (cytoplasm)
   Genes: LEU5

14. phosphatidylglycerol transport
   phosphatidylglycerol backbone (s_3736) → phosphatidylglycerol backbone (s_3737)  (cytoplasm)
   Note: pseudo-reaction part of the SLIMEr formalism (PR #112); units in mg/gDWh

15. cardiolipin transport
   cardiolipin backbone (s_3738) → cardiolipin backbone (s_3739)  (cytoplasm)
   Note: pseudo-reaction part of the SLIMEr formalism (PR #112); units in mg/gDWh